ecoli_k12 (kshitijtandon/fisabio-gapseq-workshop): pyruvate fermentation to isobutanol (engineered)
Organism: an organism or community that the file does not name
36 reactions and 16 genes.

1. Ethanol:NAD+ oxidoreductase, EC 1.1.1.1
   NAD + Ethanol ⇌ H+ + NADH + Acetaldehyde  (cytosol)
   Genes: NP_415757.1
   KEGG R00754; MetaNetX MNXR95725

2. Glycerol:NAD+ oxidoreductase, EC 1.1.1.1
   NAD + Glycerol ⇌ H+ + NADH + D-Glyceraldehyde  (cytosol)
   Genes: NP_415757.1 or NP_417485.4
   KEGG R01036; MetaNetX MNXR95709

3. Retinol:NAD+ oxidoreductase, EC 1.1.1.1
   NAD + Retinol ⇌ H+ + NADH + Retinal  (cytosol)
   Genes: NP_415757.1
   KEGG R02124; MetaNetX MNXR103439

4. Propane-1,3-diol:NAD+ 1-oxidoreductase, EC 1.1.1.1
   H+ + NADH + Propanal ⇌ NAD + Optal  (cytosol)
   Genes: NP_415757.1 or NP_416948.4 or NP_417279.2 or YP_026233.1
   KEGG R02377; MetaNetX MNXR95727

5. Phenylethylalcohol:NAD+ oxidoreductase, EC 1.1.1.1
   NAD + 2-phenylethanol ⇌ H+ + NADH + alpha-Tolualdehyde  (cytosol)
   Genes: NP_415757.1
   KEGG R02611; MetaNetX MNXR95722

6. 4-Hydroxyphenylethanol:NAD+ oxidoreductase, EC 1.1.1.1
   NAD + Tyrosol ⇌ H+ + NADH + 4-Hydroxyphenylacetaldehyde  (cytosol)
   Genes: NP_415757.1
   KEGG R04304; MetaNetX MNXR108795

7. rxn03282, EC 1.1.1.1
   NAD + 5beta-Cholestane-3alpha,7alpha,26-triol ⇌ H+ + NADH + 3alpha,7alpha-Dihydroxy-5beta-cholestan-26-al  (cytosol)
   Genes: NP_415757.1
   KEGG R04805; MetaNetX MNXR109129

8. 3,4-Dihydroxyphenylethyleneglycol:NAD+ oxidoreductase, EC 1.1.1.1
   NAD + 3,4-Dihydroxyphenylethyleneglycol ⇌ H+ + NADH + 3,4-Dihydroxymandelaldehyde  (cytosol)
   Genes: NP_415757.1
   KEGG R04880; MetaNetX MNXR94833

9. 3-Methylbutanol:NAD(P) oxidoreductase, EC 1.1.1.1
   NAD + Isoamyl alcohol ⇌ H+ + NADH + 3-Methylbutanal  (cytosol)
   Genes: NP_415757.1
   MetaNetX MNXR95720

10. 1-hydroxymethylnaphthalene:NAD+ oxidoreductase, EC 1.1.1.1
   NAD + 1-Naphthalenemethanol ⇌ H+ + NADH + 1-Naphthaldehyde  (cytosol)
   Genes: NP_415757.1
   KEGG R06917; MetaNetX MNXR110642

11. (2-naphthyl)methanol:NAD+ oxidoreductase, EC 1.1.1.1
   NAD + (2-Naphthyl)methanol ⇌ H+ + NADH + 2-Naphthaldehyde  (cytosol)
   Genes: NP_415757.1
   KEGG R06927; MetaNetX MNXR110652

12. Trichloroethanol:NAD+ oxidoreductase, EC 1.1.1.1
   H+ + NADH + Chloral hydrate → H2O + NAD + Trichloroethanol  (cytosol)
   Genes: NP_415757.1
   KEGG R07105; MetaNetX MNXR110813

13. alcophosphamide:NAD+ oxidoreductase, EC 1.1.1.1
   H+ + NADH + Aldophosphamide ⇌ NAD + Alcophosphamide  (cytosol)
   Genes: NP_415757.1
   KEGG R08281; MetaNetX MNXR111836

14. 2-phenyl-1,3-propanediol monocarbamate:NAD+ oxidoreductase, EC 1.1.1.1
   NAD + 2-Phenyl-1,3-propanediol monocarbamate ⇌ H+ + NADH + 3-Carbamoyl-2-phenylpropionaldehyde  (cytosol)
   Genes: NP_415757.1
   KEGG R08306; MetaNetX MNXR111858

15. 4-hydroxy-5-phenyltetrahydro-1,3-oxazin-2-one:NAD+ oxidoreductase, EC 1.1.1.1
   NAD + 4-Hydroxy-5-phenyltetrahydro-1,3-oxazin-2-one ⇌ H+ + NADH + 5-Phenyl-1,3-oxazinane-2,4-dione  (cytosol)
   Genes: NP_415757.1
   KEGG R08310; MetaNetX MNXR111862

16. trans-3-Chloro-2-propene-1-ol:NAD+ oxidoreductase, EC 1.1.1.1
   NAD + trans-3-Chloro-2-propene-1-ol ⇌ H+ + NADH + 3-Chloroallyl aldehyde  (cytosol)
   Genes: NP_415757.1
   KEGG R05233; MetaNetX MNXR109409

17. cis-3-Chloro-2-propene-1-ol:NAD+ oxidoreductase, EC 1.1.1.1
   NAD + cis-3-Chloro-2-propene-1-ol ⇌ H+ + NADH + cis-3-Chloroallyl aldehyde  (cytosol)
   Genes: NP_415757.1
   KEGG R05234; MetaNetX MNXR109410

18. (R)-2,3-Dihydroxy-3-methylbutanoate:NADP+ oxidoreductase (isomerizing), EC 1.1.1.86, 1.1.1.89
   NADP + (2R)-2,3-dihydroxy-3-methylbutanoate ⇌ H+ + NADPH + (2S)-2-hydroxy-2-methyl-3-oxobutanoate  (cytosol)
   Genes: NP_418222.1

19. (S)-2-Acetolactate pyruvate-lyase (carboxylating), EC 2.2.1.6, 4.1.3.18
   TPP + (2S)-2-hydroxy-2-methyl-3-oxobutanoate ⇌ Pyruvate + 2-Hydroxyethyl-ThPP  (cytosol)
   Genes: NP_414620.1 and (NP_415040.1 or NP_415392.1 or NP_418127.1 or YP_025294.2)

20. pyruvate:pyruvate acetaldehydetransferase (decarboxylating), EC 2.2.1.6, 4.1.3.18
   H+ + 2 Pyruvate → CO2 + ALCTT  (cytosol)
   Genes: NP_414620.1 and (NP_415040.1 or NP_415392.1 or NP_418127.1 or YP_025294.2)
   KEGG R00006; MetaNetX MNXR106335

21. 2-Acetolactate pyruvate-lyase (carboxylating), EC 2.2.1.6, 4.1.3.18
   ALCTT + TPP ⇌ Pyruvate + 2-Hydroxyethyl-ThPP  (cytosol)
   Genes: NP_414620.1 and (NP_415040.1 or NP_415392.1 or NP_418127.1 or YP_025294.2)
   KEGG R03050; MetaNetX MNXR107912

22. pyruvate:thiamin diphosphate acetaldehydetransferase (decarboxylating), EC 1.2.4.1
   H+ + Pyruvate + TPP → CO2 + 2-Hydroxyethyl-ThPP  (cytosol)
   Genes: NP_414620.1 and NP_414656.1 and (NP_415040.1 or NP_415392.1 or NP_418127.1 or YP_025294.2)
   KEGG R00014; MetaNetX MNXR102428

23. (S)-2-Aceto-2-hydroxybutanoate pyruvate-lyase (carboxylating), EC 2.2.1.6, 4.1.3.18
   2-Hydroxyethyl-ThPP + 2-Oxobutyrate ⇌ TPP + 2-Aceto-2-hydroxybutanoate  (cytosol)
   Genes: NP_414620.1 and (NP_415040.1 or NP_415392.1 or NP_418127.1 or YP_025294.2)

24. (S)-2-Aceto-2-hydroxybutanoate:NADP+ oxidoreductase (isomerizing), EC 1.1.1.86, 1.1.1.89
   2-Aceto-2-hydroxybutanoate ⇌ (R)-3-Hydroxy-3-methyl-2-oxopentanoate  (cytosol)
   Genes: NP_418222.1

25. (R)-2,3-Dihydroxy-3-methylpentanoate:NADP+ oxidoreductase (isomerizing), EC 1.1.1.86, 1.1.1.89
   NADP + 2,3-Dihydroxy-3-methylvalerate ⇌ H+ + NADPH + (R)-3-Hydroxy-3-methyl-2-oxopentanoate  (cytosol)
   Genes: NP_418222.1

26. ketol-acid reductoisomerase (2-Acetolactate), EC 1.1.1.86, 1.1.1.89
   H+ + NADPH + 2-Aceto-2-hydroxybutanoate ⇌ NADP + 2,3-Dihydroxy-3-methylvalerate  (cytosol)
   Genes: NP_418222.1

27. (R)-2,3-Dihydroxy-3-methylpentanoate hydro-lyase, EC 4.2.1.9
   2,3-Dihydroxy-3-methylvalerate → H2O + 3MOP  (cytosol)
   Genes: NP_414803.1 or NP_416365.1 or NP_418717.1 or YP_026248.1

28. (3S)-3-Methyl-2-oxopentanoate carboxy-lyase, EC 4.1.1.72
   H+ + 3MOP → CO2 + 2-Methylbutanal  (cytosol)
   KEGG R03894; MetaNetX MNXR94925

29. dihydroxy-acid dehydratase (2,3-dihydroxy-3-methylpentanoate), EC 4.2.1.9
   2,3-Dihydroxy-3-methylvalerate → H2O + (R)-2-Oxo-3-methylpentanoate  (cytosol)
   Genes: NP_414803.1 or NP_416365.1 or NP_418717.1 or YP_026248.1

30. pyruvate:2-oxobutanoate acetaldehydetransferase (decarboxylating), EC 2.2.1.6, 4.1.3.18
   H+ + Pyruvate + 2-Oxobutyrate → CO2 + 2-Aceto-2-hydroxybutanoate  (cytosol)
   Genes: NP_414620.1 and (NP_415040.1 or NP_415392.1 or NP_418127.1 or YP_025294.2)

31. pyruvate:pyruvate acetaldehydetransferase (decarboxylating), EC 2.2.1.6, 4.1.3.18
   H+ + 2 Pyruvate → CO2 + (2S)-2-hydroxy-2-methyl-3-oxobutanoate  (cytosol)
   Genes: NP_414620.1 and (NP_415040.1 or NP_415392.1 or NP_418127.1 or YP_025294.2)

32. (S)-2-Acetolactate methylmutase, EC 1.1.1.86, 1.1.1.89
   (2S)-2-hydroxy-2-methyl-3-oxobutanoate ⇌ 2-Oxo-3-hydroxyisovalerate  (cytosol)
   Genes: NP_418222.1

33. (R)-2,3-Dihydroxy-3-methylbutanoate:NADP+ oxidoreductase (isomerizing), EC 1.1.1.86, 1.1.1.89
   NADP + 2,3-Dihydroxy-isovalerate ⇌ H+ + NADPH + 2-Oxo-3-hydroxyisovalerate  (cytosol)
   Genes: NP_418222.1

34. 2,3-Dihydroxy-3-methylbutanoate:NADP+ oxidoreductase (isomerizing), EC 1.1.1.86, 1.1.1.89
   H+ + ALCTT + NADPH → NADP + 2,3-Dihydroxy-isovalerate  (cytosol)
   Genes: NP_418222.1
   KEGG R03051; MetaNetX MNXR107913

35. 2,3-Dihydroxy-3-methylbutanoate hydro-lyase, EC 4.2.1.9
   2,3-Dihydroxy-isovalerate → H2O + 3-Methyl-2-oxobutanoate  (cytosol)
   Genes: NP_414803.1 or NP_416365.1 or NP_418717.1 or YP_026248.1
   KEGG R01209; MetaNetX MNXR106867

36. (R)-2,3-Dihydroxy-3-methylbutanoate hydro-lyase, EC 4.2.1.9
   (2R)-2,3-dihydroxy-3-methylbutanoate → H2O + 3-Methyl-2-oxobutanoate  (cytosol)
   Genes: NP_414803.1 or NP_416365.1 or NP_418717.1 or YP_026248.1